One subsystem of Lactobacillus parabuchneri strain FAM21829 (Tjmoutinho/Lactobacillus), a genome-scale metabolic model of Lentilactobacillus parabuchneri: 4 reactions and 2 genes.
The model file names no subsystems; reactions are grouped by the subsystem or pathway that their identifiers have in BiGG, VMH, KEGG or MetaCyc, so a group may be only a fragment of its pathway.

reaction | equation | compartment | EC | gene rule | PMID
rxn04779 | H2O + H+ + Cyromazine <-> NH3 + N-Cyclopropylammeline | cytosol | 3.5.4.- | 152331_._19_._peg_._30 | -
rxn04780 | H2O + H+ + N-Cyclopropylammeline <-> NH3 + N-Cyclopropylammelide | cytosol | 3.5.4.- | 152331_._19_._peg_._30 | -
rxn04781 | H2O + H+ + N-Cyclopropylammelide <-> Cyanuric acid + Cyclopropylamine | cytosol | 3.5.4.- | 152331_._19_._peg_._30 | -
biuret amidohydrolase | H2O + Biuret <-> NH3 + Allophanate | cytosol | 3.5.1.84 | 152331_._19_._peg_._44 | -

Subsystem: Atrazine degradation